Lactobacillus rhamnosus strain Lrh47 (Tjmoutinho/Lactobacillus): Geraniol degradation
Organism: Lacticaseibacillus rhamnosus
3 reactions and 1 gene.
The model file names no subsystems; reactions are grouped by the subsystem or pathway that their identifiers have in BiGG, VMH, KEGG or MetaCyc, so a group may be only a fragment of its pathway.

- H2O + NAD + Geranial <-> NADH + 2 H+ + Geranic acid in the cytosol. rxn07875 (EC 1.2.1.-, 1.2.1.86), encoded by 47715_._280_._peg_._635.
- H2O + NAD + (R)-(+)-Citronellal <-> NADH + 2 H+ + Citronellate in the cytosol. rxn07876 (EC 1.2.1.-), encoded by 47715_._280_._peg_._635.
- H2O + NAD + (S)-(-)-Citronellal <-> NADH + 2 H+ + Citronellate in the cytosol. rxn07885 (EC 1.2.1.-), encoded by 47715_._280_._peg_._635.